One subsystem of KBase model GCF_000176855.2, a genome-scale metabolic model of Paracidovorax avenae ATCC 19860: 6 reactions and 5 genes.
The model file names no subsystems; reactions are grouped by the subsystem or pathway that their identifiers have in BiGG, VMH, KEGG or MetaCyc, so a group may be only a fragment of its pathway.

reaction | equation | compartment | EC | gene rule | PMID
ATP:4-amino-5-hydroxymethyl-2-methylpyrimidine 5-phosphotransferase | ATP + Toxopyrimidine <=> ADP + H+ + 4-Amino-5-phosphomethyl-2-methylpyrimidine | cytosol | 2.7.1.49 | thiD [ACAV_RS04135] and thiD [ACAV_RS10935] | -
ATP:4-amino-2-methyl-5-phosphomethylpyrimidine phosphotransferase | ATP + H+ + 4-Amino-5-phosphomethyl-2-methylpyrimidine <=> ADP + 4-Amino-2-methyl-5-diphosphomethylpyrimidine | cytosol | 2.7.4.7 | thiD [ACAV_RS04135] and thiD [ACAV_RS10935] | -
2-methyl-4-amino-5-hydroxymethylpyrimidine-diphosphate:4-methyl-5-(2-phosphoethyl)-thiazole 2-methyl-4-aminopyridine-5-methenyltransferase | 4-Methyl-5--2-phosphoethyl-thiazole + 4-Amino-2-methyl-5-diphosphomethylpyrimidine <=> PPi + Thiamine phosphate | cytosol | 2.5.1.3 | ACAV_RS10915 | -
ATP:thiamin-phosphate phosphotransferase | ATP + H+ + Thiamine phosphate <=> ADP + TPP | cytosol | 2.7.4.16 | thiL [ACAV_RS02400] | -
glycine oxidase | Glycine => 3 H+ + Iminoglycine | cytosol | 1.4.3.19 | thiO [ACAV_RS10930] | -
1-Deoxy-D-xylulose-5-phosphate pyruvate-lyase (carboxylating) | Pyruvate + H+ + Glyceraldehyde3-phosphate => CO2 + 1-deoxy-D-xylulose5-phosphate | cytosol | 2.2.1.7 | dxs [ACAV_RS15580] | -

Subsystem: Thiamine metabolism